SGB_006 (petemeng/metagenomics-best-practices): 1,3-dimethylbenzene degradation to 3-methylbenzoate
Organism: an organism or community that the file does not name
9 reactions and 5 genes.

reaction | equation | compartment | EC | gene rule | PMID
4-hydroxybenzaldehyde:NAD+ oxidoreductase | H2O + NAD + p-Hydroxybenzaldehyde <=> 2 H+ + NADH + 4-Hydroxybenzoate | cytosol | 1.2.1.28 | SGB_006__k141_28413_9 | -
Benzaldehyde:NAD+ oxidoreductase | H2O + NAD + Benzaldehyde <=> 2 H+ + NADH + Benzoate | cytosol | 1.2.1.29 | SGB_006__k141_28413_9 or SGB_006__k141_51712_1 | -
Phenylethylalcohol:NAD+ oxidoreductase | NAD + 2-phenylethanol <=> H+ + NADH + alpha-Tolualdehyde | cytosol | 1.1.1.1 | SGB_006__k141_11288_1 or SGB_006__k141_39141_3 or SGB_006__k141_8422_6 | -
4-Hydroxyphenylethanol:NAD+ oxidoreductase | NAD + Tyrosol <=> H+ + NADH + 4-Hydroxyphenylacetaldehyde | cytosol | 1.1.1.1 | SGB_006__k141_11288_1 or SGB_006__k141_39141_3 or SGB_006__k141_8422_6 | -
p-Methylbenzaldehyde:NADP+ oxidoreductase | H2O + NADP + p-Tolualdehyde <=> 2 H+ + NADPH + Toluate | cytosol | 1.2.1.7 | SGB_006__k141_28413_9 | -
rxn03934 | H2O + NADP + o-Tolualdehyde <=> 2 H+ + NADPH + o-Toluate | cytosol | 1.2.1.7 | SGB_006__k141_28413_9 | -
rxn03935 | H2O + NADP + m-Tolualdehyde <=> 2 H+ + NADPH + m-toluate | cytosol | 1.2.1.7 | SGB_006__k141_28413_9 | -
Benzaldehyde dehydrogenase | H2O + NAD + m-Tolualdehyde <=> 2 H+ + NADH + m-toluate | cytosol | 1.2.1.7 | SGB_006__k141_28413_9 | -
3-hydroxybenzaldehyde:NAD+ oxidoreductase | H2O + NAD + 3-Hydroxybenzaldehyde <=> 2 H+ + NADH + 3-Hydroxybenzoate | cytosol | 1.2.1.28 | SGB_006__k141_28413_9 | -